One subsystem of Lactobacillus parabuchneri strain FAM23165 (Tjmoutinho/Lactobacillus), a genome-scale metabolic model of Lentilactobacillus parabuchneri: 15 reactions and 15 genes.
The model file names no subsystems; reactions are grouped by the subsystem or pathway that their identifiers have in BiGG, VMH, KEGG or MetaCyc, so a group may be only a fragment of its pathway.

1. ATP:shikimate 3-phosphotransferase, EC 2.7.1.71
   ATP + Shikimate <=> ADP + H+ + 3-phosphoshikimate  (cytosol)
   Genes: 152331_._21_._peg_._744

2. Phosphoenolpyruvate:3-phosphoshikimate 5-O-(1-carboxyvinyl)-transferase, EC 2.5.1.19
   Phosphoenolpyruvate + 3-phosphoshikimate => Phosphate + 5-O--1-Carboxyvinyl-3-phosphoshikimate  (cytosol)

3. 5-O-(1-Carboxyvinyl)-3-phosphoshikimate phosphate-lyase (chorismate-forming), EC 4.2.3.5
   5-O--1-Carboxyvinyl-3-phosphoshikimate => Phosphate + Chorismate  (cytosol)
   Genes: 152331_._21_._peg_._747

4. Chorismate pyruvate-lyase (amino-accepting), EC 4.1.3.27
   L-Glutamine + Chorismate => Pyruvate + L-Glutamate + H+ + Anthranilate  (cytosol)
   Genes: 152331_._21_._peg_._1041 and 152331_._21_._peg_._1042

5. N-(5-Phospho-D-ribosyl)anthranilate:pyrophosphate phosphoribosyl-transferase, EC 2.4.2.18
   Anthranilate + PRPP => PPi + H+ + N-5-phosphoribosyl-anthranilate  (cytosol)
   Genes: 152331_._21_._peg_._1192

6. N-(5-Phospho-beta-D-ribosyl)anthranilate ketol-isomerase, EC 5.3.1.24
   N-5-phosphoribosyl-anthranilate <=> 1-(2-carboxyphenylamino)-1-deoxyribulose 5-phosphate  (cytosol)
   Genes: 152331_._21_._peg_._1190

7. 1-(2-Carboxyphenylamino)-1-deoxy-D-ribulose-5-phosphate carboxy-lyase(cyclizing), EC 4.1.1.48
   H+ + 1-(2-carboxyphenylamino)-1-deoxyribulose 5-phosphate => H2O + CO2 + Indoleglycerol phosphate  (cytosol)
   Genes: 152331_._21_._peg_._1191

8. (1S,2R)-1-C-(indol-3-yl)glycerol 3-phosphate D-glyceraldehyde-3-phosphate-lyase, EC 4.1.2.8, 4.2.1.20
   Indoleglycerol phosphate <=> Glyceraldehyde3-phosphate + indol  (cytosol)
   Genes: 152331_._21_._peg_._1188 and 152331_._21_._peg_._1189

9. L-serine hydro-lyase (adding indole; L-tryptophan-forming), EC 4.2.1.122, 4.2.1.20
   L-Serine + indol => H2O + L-Tryptophan  (cytosol)
   Genes: 152331_._21_._peg_._1188 and 152331_._21_._peg_._1189

10. chorismate pyruvate-lyase (amino-accepting; anthranilate-forming), EC 4.1.3.27
   NH3 + Chorismate => H2O + Pyruvate + H+ + Anthranilate  (cytosol)
   Genes: 152331_._21_._peg_._1041 and 152331_._21_._peg_._1042

11. Shikimate:NADP+ 3-oxidoreductase, EC 1.1.1.25, 1.1.1.282
   NADP + Shikimate <=> NADPH + H+ + 3-Dehydroshikimate  (cytosol)
   Genes: 152331_._21_._peg_._743 or 152331_._21_._peg_._544

12. L-arogenate:2-oxoglutarate aminotransferase, EC 2.6.1.57, 2.6.1.78
   Oxaloacetate + Pretyrosine <=> L-Aspartate + Prephenate  (cytosol)
   Genes: 152331_._21_._peg_._699

13. Phosphoenolpyruvate:D-erythrose-4-phosphate C-(1-carboxyvinyl)transferase (phosphate hydrolysing, 2-carboxy-2-oxoethyl-forming), EC 2.5.1.54, 4.1.2.15
   H2O + Phosphoenolpyruvate + D-Erythrose4-phosphate => Phosphate + DAHP  (cytosol)
   Genes: 152331_._21_._peg_._1043

14. 2-Dehydro-3-deoxy-D-arabino-heptonate 7-phosphate phosphate-lyase (cyclyzing), EC 4.2.3.4
   DAHP => Phosphate + 5-Dehydroquinate  (cytosol)
   Genes: 152331_._21_._peg_._1044

15. 3-Dehydroquinate hydro-lyase, EC 4.2.1.10
   5-Dehydroquinate => H2O + 3-Dehydroshikimate  (cytosol)
   Genes: 152331_._21_._peg_._547

Subsystem: Phenylalanine, tyrosine and tryptophan biosynthesis